NAD metabolism in Eggerthella sp YY7918
Subsystem of AGORA2 Eggerthella sp YY7918, a genome-scale metabolic model of Eggerthella sp YY7918, version 2.01. It holds 11 reactions and 11 genes.

1. NAD Kinase (NADK), EC 2.7.1.23
   ATP + NAD+ → ADP + H+ + NADP+  (cytosol)
   Genes: 502558.6.peg.979 or 502558.6.peg.1474

2. NAD kinase (dTTP) (NADK2), EC 2.7.1.23
   dTTP + NAD+ → dTDP + H+ + NADP+  (cytosol)
   Genes: 502558.6.peg.979 or 502558.6.peg.1474

3. Purine-Nucleoside Phosphorylase (PNP), EC 2.4.2.-, 2.4.2.1
   phosphate + N-Ribosylnicotinamide ⇌ H+ + Nicotinamide + alpha-D-Ribose 1-phosphate  (cytosol)
   Genes: 502558.6.peg.1759

4. nicotinamidase (NNAM), EC 3.5.1.19
   H2O + Nicotinamide → Nicotinate + Ammonium  (cytosol)
   Genes: 502558.6.peg.314 or 502558.6.peg.2236 or 502558.6.peg.352

5. NAPRTase (NAPRT), EC 2.4.2.11
   H+ + Nicotinate + 5-Phospho-alpha-D-ribose 1-diphosphate → Nicotinate D-ribonucleotide + Diphosphate  (cytosol)
   Genes: 502558.6.peg.1025

6. Nicotinate-Nucleotide Adenylyltransferase (NNATr), EC 2.7.7.1, 2.7.7.18
   ATP + H+ + Nicotinate D-ribonucleotide → Deamino-NAD+ + Diphosphate  (cytosol)
   Genes: 502558.4.1840.peg

7. NAD synthase (nh3) (NADS1), EC 6.3.1.5, 6.3.5.1
   ATP + Deamino-NAD+ + Ammonium → AMP + H+ + NAD+ + Diphosphate  (cytosol)
   Genes: 502558.4.2398.peg

8. Nicotinate-nucleotide dimethylbenzimidazole phosphoribosyltransferase (NNDMBRT), EC 2.4.2.21
   5,6-Dimethylbenzimidazole + Nicotinate D-ribonucleotide → N1-(5-Phospho-alpha-D-ribosyl)-5,6-dimethylbenzimidazole + H+ + Nicotinate  (cytosol)

9. nucleotide phosphatase (NP1_r), EC 2.4.2.1
   H+ + Nicotinate + alpha-D-Ribose 1-phosphate ⇌ Nicotinate D-ribonucleoside + phosphate  (cytosol)
   Genes: 502558.6.peg.1759

10. NAD(P) transhydrogenase (B-specific) (THD1), EC 1.6.1.1
   NAD+ + NADPH ⇌ NADH + NADP+  (cytosol)
   Genes: 502558.6.peg.1535 or 502558.6.peg.1534

11. NAD(P) transhydrogenase (THD2), EC 1.6.1.1
   2 H+ [extracellular space] + NADH [cytosol] + NADP+ [cytosol] → 2 H+ [cytosol] + NAD+ [cytosol] + NADPH [cytosol]
   Genes: 502558.6.peg.1534 and 502558.6.peg.1535